One subsystem of MegaModel for ASV04297;seqs=595;samples=13 from 2 members (ModelSEED/MicrobiomeNotebooks), a genome-scale metabolic model of an organism or community that the file does not name: 10 reactions and 5 genes.
The model file names no subsystems; reactions are grouped by the subsystem or pathway that their identifiers have in BiGG, VMH, KEGG or MetaCyc, so a group may be only a fragment of its pathway.

1. Acetyl Coenzyme A C-Acetyltransferase, EC 2.3.1.9
   2 Acetyl-CoA <-> Acetoacetyl-CoA + CoA  (cytosol)
   Genes: FC14_RS04865 or FC14_RS04865

2. acetyl-CoA C-acyltransferase (butanoyl-CoA) (r), EC 2.3.1.16
   Butanoyl-CoA + Acetyl-CoA <-> 3-Oxohexanoyl-CoA + CoA  (cytosol)
   Genes: FC14_RS04865 or FC14_RS04865

3. acetyl-CoA C-acyltransferase (hexanoyl-CoA) (r), EC 2.3.1.16
   Hexanoyl-CoA (n-C6:0CoA) + Acetyl-CoA <-> 3-Oxooctanoyl-CoA + CoA  (cytosol)
   Genes: FC14_RS04865

4. acetyl-CoA C-acyltransferase (octanoyl-CoA) (r), EC 2.3.1.16
   Octanoyl-CoA (n-C8:0CoA) + Acetyl-CoA <-> 3-Oxodecanoyl-CoA + CoA  (cytosol)
   Genes: FC14_RS04865

5. acetyl-CoA C-acyltransferase (decanoyl-CoA) (r), EC 2.3.1.16
   Decanoyl-CoA (n-C10:0CoA) + Acetyl-CoA <-> 3-Oxododecanoyl-CoA + CoA  (cytosol)
   Genes: FC14_RS04865

6. acetyl-CoA C-acyltransferase (dodecanoyl-CoA) (r), EC 2.3.1.16
   Dodecanoyl-CoA (n-C12:0CoA) + Acetyl-CoA <-> 3-Oxotetradecanoyl-CoA + CoA  (cytosol)
   Genes: FC14_RS04865

7. acetyl-CoA C-acyltransferase (tetradecanoyl-CoA) (r), EC 2.3.1.16
   Tetradecanoyl-CoA (n-C14:0CoA) + Acetyl-CoA <-> 3-oxopalmitoyl-CoA(4-) + CoA  (cytosol)
   Genes: FC14_RS04865

8. Acetyl Coenzyme A Acp Transacylase, EC 2.3.1.38
   acyl carrier protein + Acetyl-CoA <-> Acetyl-ACP + CoA  (cytosol)
   Genes: FC14_RS07365 and (FC14_RS07345 or FC14_RS02645)

9. beta-ketoacyl-ACP synthase, EC 2.3.1.41
   Acetyl-ACP + H+ + Malonyl-[acyl-carrier protein] -> acyl carrier protein + Acetoacetyl-ACP + CO2  (cytosol)
   Genes: (FC14_RS02645 or FC14_RS07345) and FC14_RS07365

10. Malonyl Coenzyme A-Acp Transacylase, EC 2.3.1.85
   acyl carrier protein + Malonyl-CoA <-> CoA + Malonyl-[acyl-carrier protein]  (cytosol)
   Genes: FC14_RS07355

Genes: FC14_RS04865, FC14_RS07365, FC14_RS07345, FC14_RS02645, FC14_RS07355

Subsystem: Membrane Lipid Metabolism